A KEGG organism pathway
Organism: Bacillus sonorensis (Prokaryotes > Bacteria > Bacilli > Bacillus) (part 2 of 2)
Projected from a reference pathway through KEGG orthologs, so not all of it need apply to this organism.

Further reactions
(S)-3-Hydroxybutanoyl-CoA <=> Acetoacetyl-CoA. (S)-3-Hydroxybutanoyl-CoA + NADP+ <=> Acetoacetyl-CoA + NADPH + H+ (R01976, EC 1.1.1.157). Catalysed by 3-hydroxybutyryl-CoA dehydrogenase: paaH.
L-Glutamate <=> L-Glutamine. 2 L-Glutamate + NADP+ <=> L-Glutamine + 2-Oxoglutarate + NADPH + H+ (R00114, EC 1.4.1.13). Catalysed by glutamate synthase (NADPH) large chain: gltB; glutamate synthase (NADPH) small chain: gltD.
L-Glutamate <=> 2-Oxoglutarate. L-Glutamate + NAD+ + H2O <=> 2-Oxoglutarate + Ammonia + NADH + H+ (R00243, EC 1.4.1.2). Catalysed by glutamate dehydrogenase: S101395_01682, gudB (S101395_02171).
2-Oxoglutarate <=> Succinyl-CoA. 2-Oxoglutarate + CoA + NAD+ <=> Succinyl-CoA + CO2 + NADH + H+ (R08549, EC 1.2.1.105). Catalysed by 2-oxoglutarate dehydrogenase E1 component: ogdH (S101395_02346); dihydrolipoyl dehydrogenase: pdhD, S101395_02017, S101395_03273; 2-oxoglutarate dehydrogenase E2 component (dihydrolipoamide succinyltransferase): S101395_02347.
4-Aminobutanoate <=> Succinate semialdehyde. 4-Aminobutanoate + 2-Oxoglutarate <=> Succinate semialdehyde + L-Glutamate (R01648, EC 2.6.1.19). Catalysed by 4-aminobutyrate aminotransferase / (S)-3-amino-2-methylpropionate transaminase / 5-aminovalerate transaminase: gabT.
L-Glutamyl-tRNA(Glu) <=> (S)-4-Amino-5-oxopentanoate. L-Glutamyl-tRNA(Glu) + NADPH + H+ <=> (S)-4-Amino-5-oxopentanoate + tRNA(Glu) + NADP+ (R04109, EC 1.2.1.70). Catalysed by glutamyl-tRNA reductase: hemA (S101395_01542).
(S)-4-Amino-5-oxopentanoate <=> 5-Aminolevulinate. 5-Aminolevulinate <=> (S)-4-Amino-5-oxopentanoate (R02272, EC 5.4.3.8). Catalysed by glutamate-1-semialdehyde 2,1-aminomutase: hemL (S101395_01095), S101395_01547.
5-Aminolevulinate <=> Porphobilinogen. 2 5-Aminolevulinate <=> Porphobilinogen + 2 H2O (R00036, EC 4.2.1.24). Catalysed by porphobilinogen synthase: hemB (S101395_01546).
Porphobilinogen <=> Hydroxymethylbilane. 4 Porphobilinogen + H2O <=> Hydroxymethylbilane + 4 Ammonia (R00084, EC 2.5.1.61). Catalysed by hydroxymethylbilane synthase: hemC (S101395_01544).
Hydroxymethylbilane <=> Uroporphyrinogen III. Hydroxymethylbilane <=> Uroporphyrinogen III + H2O (R03165, EC 4.2.1.75). Catalysed by uroporphyrinogen-III synthase: hemD (S101395_01545), S101395_01651; uroporphyrinogen III methyltransferase / synthase: S101395_04530.
Uroporphyrinogen III <=> Precorrin 2. 2 S-Adenosyl-L-methionine + Uroporphyrinogen III <=> 2 S-Adenosyl-L-homocysteine + Precorrin 2 (R03194, EC 2.1.1.107). Catalysed by uroporphyrin-III C-methyltransferase: cobA (S101395_03171); uroporphyrinogen III methyltransferase / synthase: S101395_04530.
Isocitrate <=> Glyoxylate. Isocitrate <=> Succinate + Glyoxylate (R00479, EC 4.1.3.1). Catalysed by isocitrate/methylisocitrate lyase: aceA.
3-Phospho-D-glycerate <=> 3-Phosphonooxypyruvate. 3-Phospho-D-glycerate + NAD+ <=> 3-Phosphonooxypyruvate + NADH + H+ (R01513, EC 1.1.1.95). Catalysed by D-3-phosphoglycerate dehydrogenase / 2-oxoglutarate reductase: S101395_02161.
Glycerone phosphate <=> Methylglyoxal. Glycerone phosphate <=> Methylglyoxal + Orthophosphate (R01016, EC 4.2.3.3). Catalysed by methylglyoxal synthase: mgsA (S101395_02221).
D-Ribose 5-phosphate <=> 5-Phospho-alpha-D-ribose 1-diphosphate. ATP + D-Ribose 5-phosphate <=> AMP + 5-Phospho-alpha-D-ribose 1-diphosphate (R01049, EC 2.7.6.1). Catalysed by ribose-phosphate pyrophosphokinase: prpS (S101395_00065).
D-Lysine <=> 6-Amino-2-oxohexanoate. D-Lysine + 2-Oxo acid <=> 6-Amino-2-oxohexanoate + D-Amino acid (R02851, EC 2.6.1.21). Catalysed by D-alanine transaminase: S101395_03794.
L-Serine <=> O-Acetyl-L-serine. L-Serine + Acetyl-CoA <=> O-Acetyl-L-serine + CoA (R00586, EC 2.3.1.30). Catalysed by serine O-acetyltransferase: cysE (S101395_00126), S101395_03825.
Hydrogen sulfide + O-Acetyl-L-serine <=> Acetate + L-Cysteine. O-Acetyl-L-serine + Hydrogen sulfide <=> L-Cysteine + Acetate (R00897, EC 2.5.1.47). Catalysed by cysteine synthase: cysK (S101395_00090), S101395_01363.
L-Serine <=> 5,10-Methylenetetrahydromethanopterin. L-Serine + 5,6,7,8-Tetrahydromethanopterin <=> 5,10-Methylenetetrahydromethanopterin + Glycine + H2O (R09099, EC 2.1.2.1). Catalysed by glycine hydroxymethyltransferase: glyA.
2-Phospho-D-glycerate <=> 3-Phospho-D-glycerate (R01518, EC 5.4.2.12). Catalysed by 2,3-bisphosphoglycerate-independent phosphoglycerate mutase: gpmI (S101395_00741).
alpha-D-Glucose 6-phosphate <=> beta-D-Fructose 6-phosphate (R02740, EC 5.3.1.9). Catalysed by glucose-6-phosphate isomerase: S101395_04036.
4-Hydroxybenzoate <=> Phenol. 4-Hydroxybenzoate <=> Phenol + CO2 (R01238, EC 4.1.1.61). Catalysed by vanillate/4-hydroxybenzoate decarboxylase subunit C: ubiD (S101395_04598); flavin prenyltransferase: ubiX (S101395_04599); vanillate/4-hydroxybenzoate decarboxylase subunit D: S101395_04597.
Formate <=> CO2. Formate + NAD+ <=> H+ + CO2 + NADH (R00519, EC 1.17.1.9). Catalysed by formate dehydrogenase major subunit: fdoG (S101395_01766).
4-Hydroxybenzoate <=> 3,4-Dihydroxybenzoate. 4-Hydroxybenzoate + Oxygen + NADPH + H+ <=> 3,4-Dihydroxybenzoate + NADP+ + H2O (R01298, EC 1.14.13.2). Catalysed by p-hydroxybenzoate 3-monooxygenase: pobA (S101395_00396).
2,3-Dihydroxytoluene <=> 2-Hydroxy-6-keto-2,4-heptadienoate. 2,3-Dihydroxytoluene + Oxygen <=> 2-Hydroxy-6-keto-2,4-heptadienoate (R04089, EC 1.13.11.2). Catalysed by catechol 2,3-dioxygenase: catE.
S-(Hydroxymethyl)glutathione <=> S-Formylglutathione. S-(Hydroxymethyl)glutathione + NAD+ <=> S-Formylglutathione + NADH + H+ (R06983, EC 1.1.1.284). Catalysed by S-(hydroxymethyl)glutathione dehydrogenase / alcohol dehydrogenase: frmA (S101395_00568).
D-Gluconic acid <=> 6-Phospho-D-gluconate. ATP + D-Gluconic acid <=> ADP + 6-Phospho-D-gluconate (R01737, EC 2.7.1.12). Catalysed by gluconokinase: S101395_05004.
D-Gluconic acid <=> 2-Keto-D-gluconic acid. D-Gluconic acid + NADP+ <=> 2-Keto-D-gluconic acid + NADPH + H+ (R01739, EC 1.1.1.215). Catalysed by glyoxylate/hydroxypyruvate/2-ketogluconate reductase: S101395_00687.
2-Dehydro-3-deoxy-D-gluconate <=> (4S)-4,6-Dihydroxy-2,5-dioxohexanoate. 2-Dehydro-3-deoxy-D-gluconate + NAD+ <=> (4S)-4,6-Dihydroxy-2,5-dioxohexanoate + NADH + H+ (R01542, EC 1.1.1.127). Catalysed by 2-dehydro-3-deoxy-D-gluconate 5-dehydrogenase: S101395_00569.
L-Aspartate 4-semialdehyde <=> (2S,4S)-4-Hydroxy-2,3,4,5-tetrahydrodipicolinate. L-Aspartate 4-semialdehyde + Pyruvate <=> (2S,4S)-4-Hydroxy-2,3,4,5-tetrahydrodipicolinate + H2O (R10147, EC 4.3.3.7). Catalysed by 4-hydroxy-tetrahydrodipicolinate synthase: dapA (S101395_03050).
L-2,4-Diaminobutanoate <=> 1,3-Diaminopropane. L-2,4-Diaminobutanoate <=> 1,3-Diaminopropane + CO2 (R07650, EC 4.1.1.86). Catalysed by L-2,4-diaminobutyrate decarboxylase: S101395_03655, gadB (S101395_03818), S101395_04615.
3-Hydroxypimeloyl-CoA <=> 3-Oxopimeloyl-CoA. 3-Hydroxypimeloyl-CoA + NAD+ <=> 3-Oxopimeloyl-CoA + NADH + H+ (R05305, EC 1.1.1.35). Catalysed by 3-hydroxyacyl-CoA dehydrogenase: fadN.
3-Oxopimeloyl-CoA <=> Glutaryl-CoA. 3-Oxopimeloyl-CoA + CoA <=> Glutaryl-CoA + Acetyl-CoA (R05586, EC 2.3.1.16). Catalysed by acetyl-CoA acyltransferase: S101395_04199.
(S)-Allantoin <=> Allantoate. (S)-Allantoin + H2O <=> Allantoate (R02425, EC 3.5.2.5). Catalysed by allantoinase: dpyS (S101395_03703), S101395_04152.
Urea <=> HCO3- + Ammonia. Urea + 2 H2O <=> HCO3- + 2 Ammonia (R13420, EC 3.5.1.5). Catalysed by urease subunit alpha: ureC (S101395_00531); urease subunit beta: ureB (S101395_00532); urease subunit gamma: S101395_00533.
Ammonia <=> L-Glutamine. ATP + L-Glutamate + Ammonia <=> ADP + Orthophosphate + L-Glutamine (R00253, EC 6.3.1.2). Catalysed by glutamine synthetase: glnA (S101395_02720).
(S)-Ureidoglycolate <=> Oxalureate. (S)-Ureidoglycolate + NAD+ <=> Oxalureate + NADH + H+ (R02935, EC 1.1.1.350). Catalysed by ureidoglycolate dehydrogenase (NAD+): allD (S101395_03699), S101395_03700.
(S)-Ureidoglycolate <=> Oxalureate. (S)-Ureidoglycolate + NADP+ <=> Oxalureate + NADPH + H+ (R02936, EC 1.1.1.154). Catalysed by ureidoglycolate dehydrogenase (NAD+): allD, S101395_03700.
Allantoate <=> (S)-Ureidoglycine. Allantoate + H2O <=> (S)-Ureidoglycine + Ammonia + CO2 (R02423, EC 3.5.3.9). Catalysed by allantoate deiminase: allC (S101395_03702), S101395_04154.
(S)-Ureidoglycine <=> (S)-Ureidoglycolate. (S)-Ureidoglycine + H2O <=> (S)-Ureidoglycolate + Ammonia (R05554, EC 3.5.3.26). Catalysed by (S)-ureidoglycine aminohydrolase: ylbA (S101395_03701).
Acrylic acid <=> Acrylamide. Acrylic acid + Ammonia <=> Acrylamide + H2O (R05551, EC 3.5.1.4). Catalysed by amidase: nylA (S101395_04709).
3'-Phosphoadenylyl sulfate <=> Adenylyl sulfate. 3'-Phosphoadenylyl sulfate + H2O <=> Adenylyl sulfate + Orthophosphate (R00508, EC 3.1.3.7). Catalysed by bifunctional oligoribonuclease and PAP phosphatase NrnA: S101395_01423.
O-Succinyl-L-homoserine + Hydrogen sulfide <=> L-Homocysteine + Succinate (R01288, EC 2.5.1.48). Catalysed by cystathionine gamma-synthase: metB (S101395_03563).
Hydrogen sulfide <=> Polysulfide. n Hydrogen sulfide + n Quinone <=> Polysulfide + n Hydroquinone (R10152, EC 1.8.5.4). Catalysed by sulfide:quinone oxidoreductase: S101395_01688.
Thiosulfate <=> Sulfite. Thiosulfate + Cyanide ion <=> Sulfite + Thiocyanate (R01931, EC 2.8.1.1). Catalysed by thiosulfate/3-mercaptopyruvate sulfurtransferase: mpsT (S101395_04699).
Parapyruvate <=> Pyruvate. Parapyruvate <=> 2 Pyruvate (R00008, EC 4.1.3.17). Catalysed by 4-hydroxy-4-methyl-2-oxoglutarate aldolase: S101395_01760.
Carbamoyl phosphate <=> Ammonia + CO2. ATP + Ammonia + HCO3- <=> ADP + Carbamoyl phosphate + H2O (R00150, EC 2.7.2.2). Catalysed by carbamate kinase: arcC (S101395_00227), S101395_03695.
D-Glucose 1-phosphate <=> UDP-glucose. UTP + D-Glucose 1-phosphate <=> Diphosphate + UDP-glucose (R00289, EC 2.7.7.9). Catalysed by UTP--glucose-1-phosphate uridylyltransferase: ugp2 (S101395_00594), rfbA (S101395_03568).
UDP-glucose <=> UDP-glucuronate. UDP-glucose + H2O + 2 NAD+ <=> UDP-glucuronate + 2 NADH + 2 H+ (R00286, EC 1.1.1.22). Catalysed by UDPglucose 6-dehydrogenase: ugdH (S101395_00540), S101395_00602.
4-Carboxy-4-hydroxy-2-oxoadipate <=> Pyruvate + Oxaloacetate. 4-Carboxy-4-hydroxy-2-oxoadipate <=> Oxaloacetate + Pyruvate (R00350, EC 4.1.3.17). Catalysed by 4-hydroxy-4-methyl-2-oxoglutarate aldolase: S101395_01760.
Ethanol <=> Acetaldehyde. Ethanol + NAD+ <=> Acetaldehyde + NADH + H+ (R00754, EC 1.1.1.1). Catalysed by S-(hydroxymethyl)glutathione dehydrogenase / alcohol dehydrogenase: frmA; acetaldehyde dehydrogenase / alcohol dehydrogenase: adhE; alcohol dehydrogenase, propanol-preferring: adhP (S101395_02653).
D-Fructose 1-phosphate <=> Glycerone phosphate. D-Fructose 1-phosphate <=> Glycerone phosphate + D-Glyceraldehyde (R02568, EC 4.1.2.13). Catalysed by fructose-bisphosphate aldolase, class II: fbaA.
alpha-D-Glucose <=> beta-D-Glucose (R01602, EC 5.1.3.3). Catalysed by aldose 1-epimerase: galM (S101395_03792).
beta-D-Glucose <=> D-Glucono-1,5-lactone. beta-D-Glucose + NAD+ <=> D-Glucono-1,5-lactone + NADH + H+ (R01520, EC 1.1.1.47). Catalysed by glucose 1-dehydrogenase: S101395_02034, S101395_04702.
beta-D-Glucose <=> D-Glucono-1,5-lactone. beta-D-Glucose + NADP+ <=> D-Glucono-1,5-lactone + NADPH + H+ (R01521, EC 1.1.1.47). Catalysed by glucose 1-dehydrogenase: S101395_02034, S101395_04702.
beta-D-Glucose <=> beta-D-Glucose 6-phosphate. ATP + beta-D-Glucose <=> ADP + beta-D-Glucose 6-phosphate (R01600, EC 2.7.1.2). Catalysed by glucokinase: S101395_01861.
alpha-D-Glucose <=> alpha-D-Glucose 6-phosphate. ATP + alpha-D-Glucose <=> ADP + alpha-D-Glucose 6-phosphate (R01786, EC 2.7.1.2). Catalysed by glucokinase: S101395_01861.
D-Glucose 1-phosphate <=> alpha-D-Glucose 6-phosphate (R00959, EC 5.4.2.2). Catalysed by phosphoglucomutase: S101395_03837.
Butanal <=> Butanoyl-CoA. Butanal + CoA + NAD+ <=> Butanoyl-CoA + NADH + H+ (R01172, EC 1.2.1.10). Catalysed by acetaldehyde dehydrogenase / alcohol dehydrogenase: adhE.
Butanoyl-CoA <=> Crotonoyl-CoA. Butanoyl-CoA + FAD <=> FADH2 + Crotonoyl-CoA (R01175, EC 1.3.8.1). Catalysed by butyryl-CoA dehydrogenase: S101395_00424.
myo-Inositol <=> 2,4,6/3,5-Pentahydroxycyclohexanone. myo-Inositol + NAD+ <=> 2,4,6/3,5-Pentahydroxycyclohexanone + NADH + H+ (R01183, EC 1.1.1.18). Catalysed by myo-inositol 2-dehydrogenase / D-chiro-inositol 1-dehydrogenase: iolG (S101395_04958), S101395_04959.
2,4,6/3,5-Pentahydroxycyclohexanone <=> 3D-3,5/4-Trihydroxycyclohexane-1,2-dione. 2,4,6/3,5-Pentahydroxycyclohexanone <=> 3D-3,5/4-Trihydroxycyclohexane-1,2-dione + H2O (R02782, EC 4.2.1.44). Catalysed by inosose dehydratase: S101395_04961.
3D-3,5/4-Trihydroxycyclohexane-1,2-dione <=> 5-Deoxy-D-glucuronate. 3D-3,5/4-Trihydroxycyclohexane-1,2-dione + H2O <=> 5-Deoxy-D-glucuronate (R08603, EC 3.7.1.22). Catalysed by 3D-(3,5/4)-trihydroxycyclohexane-1,2-dione acylhydrolase (decyclizing): iolD (S101395_04962).
5-Deoxy-D-glucuronate <=> 2-Deoxy-5-keto-D-gluconic acid (R08503, EC 5.3.1.30). Catalysed by 5-deoxy-glucuronate isomerase: iolB (S101395_04964).
2-Deoxy-5-keto-D-gluconic acid <=> 2-Deoxy-5-keto-D-gluconic acid 6-phosphate. 2-Deoxy-5-keto-D-gluconic acid + ATP <=> 2-Deoxy-5-keto-D-gluconic acid 6-phosphate + ADP (R05661, EC 2.7.1.92). Catalysed by 5-dehydro-2-deoxygluconokinase: iolC (S101395_04963).
2-Deoxy-5-keto-D-gluconic acid 6-phosphate <=> Glycerone phosphate. 2-Deoxy-5-keto-D-gluconic acid 6-phosphate <=> 3-Oxopropanoate + Glycerone phosphate (R05378, EC 4.1.2.29). Catalysed by 6-phospho-5-dehydro-2-deoxy-D-gluconate aldolase: S101395_04955.
Benzoyl phosphate <=> Benzoate. Benzoyl phosphate + H2O <=> Benzoate + Orthophosphate (R01421, EC 3.6.1.7). Catalysed by acylphosphatase: acyP (S101395_00986).
D-Glucuronate <=> D-Fructuronate (R01482, EC 5.3.1.12). Catalysed by glucuronate isomerase: uxaC.
L-Homoserine <=> O-Phospho-L-homoserine. ATP + L-Homoserine <=> ADP + O-Phospho-L-homoserine (R01771, EC 2.7.1.39). Catalysed by homoserine kinase: S101395_04130.
O-Phospho-L-homoserine <=> L-Threonine. O-Phospho-L-homoserine + H2O <=> L-Threonine + Orthophosphate (R01466, EC 4.2.3.1). Catalysed by threonine synthase: thrC (S101395_04131), S101395_04419.
L-Homoserine <=> L-Aspartate 4-semialdehyde. L-Homoserine + NAD+ <=> L-Aspartate 4-semialdehyde + NADH + H+ (R01773, EC 1.1.1.3). Catalysed by homoserine dehydrogenase: S101395_04132.
L-Homoserine <=> L-Aspartate 4-semialdehyde. L-Homoserine + NADP+ <=> L-Aspartate 4-semialdehyde + NADPH + H+ (R01775, EC 1.1.1.3). Catalysed by homoserine dehydrogenase: S101395_04132.
L-Homoserine <=> O-Succinyl-L-homoserine. Succinyl-CoA + L-Homoserine <=> CoA + O-Succinyl-L-homoserine (R01777, EC 2.3.1.46). Catalysed by homoserine O-succinyltransferase/O-acetyltransferase: metA (S101395_02277).
Pectin <=> Pectate. Pectin + n H2O <=> n Methanol + Pectate (R02362, EC 3.1.1.11). Catalysed by pectinesterase: S101395_04231.
Pectate <=> 4-(4-Deoxy-alpha-D-gluc-4-enuronosyl)-D-galacturonate. Pectate <=> 4-(4-Deoxy-alpha-D-gluc-4-enuronosyl)-D-galacturonate + Pectate (R02361, EC 4.2.2.2). Catalysed by pectate lyase: S101395_00272, S101395_03448; pectate lyase C: pelC (S101395_00662).
L-Rhamnose <=> L-Rhamnulose (R02437, EC 5.3.1.14). Catalysed by L-rhamnose isomerase: rhaA (S101395_01707).
L-Rhamnulose <=> L-Rhamnulose 1-phosphate. ATP + L-Rhamnulose <=> ADP + L-Rhamnulose 1-phosphate (R03014, EC 2.7.1.5). Catalysed by rhamnulokinase: rhaB (S101395_01706), S101395_04291.
L-Rhamnulose 1-phosphate <=> (S)-Lactaldehyde + Glycerone phosphate. L-Rhamnulose 1-phosphate <=> Glycerone phosphate + (S)-Lactaldehyde (R02263, EC 4.1.2.19). Catalysed by rhamnulose-1-phosphate aldolase: rhaD (S101395_01708).
(S)-Lactate <=> Pyruvate. (S)-Lactate + NAD+ <=> Pyruvate + NADH + H+ (R00703, EC 1.1.1.27). Catalysed by L-lactate dehydrogenase: S101395_04672.
(S)-Lactate <=> (S)-Malate. (S)-Malate <=> (S)-Lactate + CO2 (R11074, EC 4.1.1.101). Catalysed by malolactic enzyme: S101395_00948.
N-Succinyl-LL-2,6-diaminoheptanedioate <=> LL-2,6-Diaminoheptanedioate. N-Succinyl-LL-2,6-diaminoheptanedioate + H2O <=> Succinate + LL-2,6-Diaminoheptanedioate (R02734, EC 3.5.1.18). Catalysed by succinyl-diaminopimelate desuccinylase: dapE (S101395_01362).
LL-2,6-Diaminoheptanedioate <=> meso-2,6-Diaminoheptanedioate (R02735, EC 5.1.1.7). Catalysed by diaminopimelate epimerase: dapF (S101395_04118).
meso-2,6-Diaminoheptanedioate <=> L-Lysine. meso-2,6-Diaminoheptanedioate <=> L-Lysine + CO2 (R00451, EC 4.1.1.20). Catalysed by diaminopimelate decarboxylase: lysA (S101395_02125).
4-Hydroxy-3-methoxy-benzaldehyde <=> Vanillate. 4-Hydroxy-3-methoxy-benzaldehyde + NAD+ + H2O <=> Vanillate + NADH + H+ (R05699, EC 1.2.1.67). Catalysed by vanillin dehydrogenase: S101395_00950.
Oxamate + Carbamoyl phosphate <=> Oxalureate. Carbamoyl phosphate + Oxamate <=> Orthophosphate + Oxalureate (R02937, EC 2.1.3.5). Catalysed by oxamate carbamoyltransferase subunit AllF: S101395_03698.
D-Fructose <=> D-Fructose 1-phosphate. Protein N(pi)-phospho-L-histidine + D-Fructose <=> Protein histidine + D-Fructose 1-phosphate (R03232, EC 2.7.1.202). Catalysed by fructose PTS system EIIA component: S101395_04284; fructose PTS system EIIBC or EIIC component: fruB (S101395_03296), S101395_04283.
D-Allose 6-phosphate <=> D-Allulose 6-phosphate (R09030, EC 5.3.1.6). Catalysed by ribose 5-phosphate isomerase B: rpiB.
3-Hydroxy-3-(4-methylpent-3-en-1-yl)glutaryl-CoA <=> 7-Methyl-3-oxo-6-octenoyl-CoA. 3-Hydroxy-3-(4-methylpent-3-en-1-yl)glutaryl-CoA <=> 7-Methyl-3-oxo-6-octenoyl-CoA + Acetate (R08090, EC 4.1.3.4). Catalysed by hydroxymethylglutaryl-CoA lyase: hmgL (S101395_02494).
7-Methyl-3-oxo-6-octenoyl-CoA <=> 5-Methylhex-4-enoyl-CoA + Acetyl-CoA. 7-Methyl-3-oxo-6-octenoyl-CoA + CoA <=> 5-Methylhex-4-enoyl-CoA + Acetyl-CoA (R08091, EC 2.3.1.16). Catalysed by acetyl-CoA acyltransferase: S101395_04199.
5-Methyl-3-oxo-4-hexenoyl-CoA <=> 3-Methylcrotonyl-CoA. 5-Methyl-3-oxo-4-hexenoyl-CoA + CoA <=> 3-Methylcrotonyl-CoA + Acetyl-CoA (R08095, EC 2.3.1.16). Catalysed by acetyl-CoA acyltransferase: S101395_04199.
O-Phospho-L-serine <=> 3-Phosphonooxypyruvate. O-Phospho-L-serine + 2-Oxoglutarate <=> 3-Phosphonooxypyruvate + L-Glutamate (R04173, EC 2.6.1.52). Catalysed by phosphoserine aminotransferase: serC (S101395_03751).
2,3,4,5-Tetrahydrodipicolinate <=> (2S,4S)-4-Hydroxy-2,3,4,5-tetrahydrodipicolinate. 2,3,4,5-Tetrahydrodipicolinate + NAD+ + H2O <=> (2S,4S)-4-Hydroxy-2,3,4,5-tetrahydrodipicolinate + NADH + H+ (R04198, EC 1.17.1.8). Catalysed by 4-hydroxy-tetrahydrodipicolinate reductase: dapB (S101395_02220).
2,3,4,5-Tetrahydrodipicolinate <=> (2S,4S)-4-Hydroxy-2,3,4,5-tetrahydrodipicolinate. 2,3,4,5-Tetrahydrodipicolinate + NADP+ + H2O <=> (2S,4S)-4-Hydroxy-2,3,4,5-tetrahydrodipicolinate + NADPH + H+ (R04199, EC 1.17.1.8). Catalysed by 4-hydroxy-tetrahydrodipicolinate reductase: dapB.
N-Succinyl-LL-2,6-diaminoheptanedioate <=> N-Succinyl-2-L-amino-6-oxoheptanedioate. N-Succinyl-LL-2,6-diaminoheptanedioate + 2-Oxoglutarate <=> N-Succinyl-2-L-amino-6-oxoheptanedioate + L-Glutamate (R04475, EC 2.6.1.17). Catalysed by acetylornithine/N-succinyldiaminopimelate aminotransferase: argD (S101395_03633).
3-Sulfocatechol <=> 2-Hydroxymuconate. 3-Sulfocatechol + Oxygen + H2O <=> 2-Hydroxymuconate + Sulfite (R07795, EC 1.13.11.2). Catalysed by catechol 2,3-dioxygenase: catE.
Parathion <=> Paraoxon. Parathion + [Reduced NADPH---hemoprotein reductase] + Oxygen <=> Paraoxon + [Oxidized NADPH---hemoprotein reductase] + Sulfur + H2O (R05259, EC 1.14.14.1). Catalysed by cytochrome P450 / NADPH-cytochrome P450 reductase: S101395_01646.
Chloroacetaldehyde <=> Chloroacetic acid. Chloroacetaldehyde + NAD+ + H2O <=> Chloroacetic acid + NADH + H+ (R05286, EC 1.2.1.3). Catalysed by aldehyde dehydrogenase (NAD+): S101395_02360.
Chloroacetic acid <=> Glycolate. Chloroacetic acid + H2O <=> Glycolate + Hydrochloric acid (R05287, EC 3.8.1.2). Catalysed by 2-haloacid dehalogenase: S101395_04817.
trans-3-Chloro-2-propene-1-ol <=> trans-3-Chloroallyl aldehyde. trans-3-Chloro-2-propene-1-ol + NAD+ <=> trans-3-Chloroallyl aldehyde + NADH + H+ (R05233, EC 1.1.1.1). Catalysed by S-(hydroxymethyl)glutathione dehydrogenase / alcohol dehydrogenase: frmA; acetaldehyde dehydrogenase / alcohol dehydrogenase: adhE; alcohol dehydrogenase, propanol-preferring: adhP.
trans-3-Chloroallyl aldehyde <=> trans-3-Chloroacrylic acid. trans-3-Chloroallyl aldehyde + H2O <=> trans-3-Chloroacrylic acid + 2 H+ (R05237, EC 1.2.1.3). Catalysed by aldehyde dehydrogenase (NAD+): S101395_02360.
cis-3-Chloro-2-propene-1-ol <=> cis-3-Chloroallyl aldehyde. cis-3-Chloro-2-propene-1-ol + NAD+ <=> cis-3-Chloroallyl aldehyde + NADH + H+ (R05234, EC 1.1.1.1). Catalysed by S-(hydroxymethyl)glutathione dehydrogenase / alcohol dehydrogenase: frmA; acetaldehyde dehydrogenase / alcohol dehydrogenase: adhE; alcohol dehydrogenase, propanol-preferring: adhP.
cis-3-Chloroallyl aldehyde <=> cis-3-Chloroacrylic acid. cis-3-Chloroallyl aldehyde + H2O <=> cis-3-Chloroacrylic acid + 2 H+ (R05238, EC 1.2.1.3). Catalysed by aldehyde dehydrogenase (NAD+): S101395_02360.
3-Vinylcatechol <=> 2-Hydroxy-6-oxoocta-2,4,7-trienoate. 3-Vinylcatechol + Oxygen <=> 2-Hydroxy-6-oxoocta-2,4,7-trienoate (R05404, EC 1.13.11.2). Catalysed by catechol 2,3-dioxygenase: catE.
Benzoylacetyl-CoA <=> Benzoyl-CoA. Benzoylacetyl-CoA + CoA <=> Benzoyl-CoA + Acetyl-CoA (R05506, EC 2.3.1.16). Catalysed by acetyl-CoA acyltransferase: S101395_04199.
4-Chlorocatechol <=> 5-Chloro-2-hydroxymuconic semialdehyde. 4-Chlorocatechol + Oxygen <=> 5-Chloro-2-hydroxymuconic semialdehyde (R05406, EC 1.13.11.2). Catalysed by catechol 2,3-dioxygenase: catE.
D-Mannonate <=> 2-Dehydro-3-deoxy-D-gluconate. D-Mannonate <=> 2-Dehydro-3-deoxy-D-gluconate + H2O (R05606, EC 4.2.1.8). Catalysed by mannonate dehydratase: uxuA (S101395_03497).
1-Hydroxymethylnaphthalene <=> 1-Naphthaldehyde. 1-Hydroxymethylnaphthalene + NAD+ <=> 1-Naphthaldehyde + NADH + H+ (R06917, EC 1.1.1.1). Catalysed by S-(hydroxymethyl)glutathione dehydrogenase / alcohol dehydrogenase: frmA; acetaldehyde dehydrogenase / alcohol dehydrogenase: adhE; alcohol dehydrogenase, propanol-preferring: adhP.
(2-Naphthyl)methanol <=> 2-Naphthaldehyde. (2-Naphthyl)methanol + NAD+ <=> 2-Naphthaldehyde + NADH + H+ (R06927, EC 1.1.1.1). Catalysed by S-(hydroxymethyl)glutathione dehydrogenase / alcohol dehydrogenase: frmA; acetaldehyde dehydrogenase / alcohol dehydrogenase: adhE; alcohol dehydrogenase, propanol-preferring: adhP.
2-Phenylacetamide <=> Phenylacetic acid. 2-Phenylacetamide + H2O <=> Phenylacetic acid + Ammonia (R02540, EC 3.5.1.4). Catalysed by amidase: nylA.
3-Hydroxy-5-oxohexanoate <=> 3-Hydroxy-5-oxohexanoyl-CoA. 3-Hydroxy-5-oxohexanoate + Acetyl-CoA <=> 3-Hydroxy-5-oxohexanoyl-CoA + Acetate (R07832, EC 2.8.3.8). Catalysed by acetate CoA/acetoacetate CoA-transferase alpha subunit: atoD (S101395_02306); acetate CoA/acetoacetate CoA-transferase beta subunit: scoB (S101395_02307).
Benzamide <=> Benzoate. Benzamide + H2O <=> Benzoate + Ammonia (R05590, EC 3.5.1.4). Catalysed by amidase: nylA.
1D-chiro-Inositol <=> 1-Keto-D-chiro-inositol. 1D-chiro-Inositol + NAD+ <=> 1-Keto-D-chiro-inositol + NADH + H+ (R09951, EC 1.1.1.369). Catalysed by myo-inositol 2-dehydrogenase / D-chiro-inositol 1-dehydrogenase: iolG, S101395_04959.
1-Keto-D-chiro-inositol <=> 2,4,6/3,5-Pentahydroxycyclohexanone (R09952, EC 5.3.99.11). Catalysed by 2-keto-myo-inositol isomerase: iolI (S101395_04956).
scyllo-Inositol <=> 2,4,6/3,5-Pentahydroxycyclohexanone. scyllo-Inositol + NAD+ <=> 2,4,6/3,5-Pentahydroxycyclohexanone + NADH + H+ (R09953, EC 1.1.1.370). Catalysed by scyllo-inositol 2-dehydrogenase (NAD+): iolX (S101395_03659).
scyllo-Inositol <=> 2,4,6/3,5-Pentahydroxycyclohexanone. scyllo-Inositol + NADP+ <=> 2,4,6/3,5-Pentahydroxycyclohexanone + NADPH + H+ (R09954, EC 1.1.1.371, 1.1.1.-). Catalysed by scyllo-inositol 2-dehydrogenase (NADP+): S101395_04298; scyllo-inositol 2-dehydrogenase (NADP+): S101395_04022.
Methanesulfonic acid <=> Sulfite. Methanesulfonic acid + Reduced FMN + Oxygen <=> FMN + Sulfite + H2O + Formaldehyde (R10206, EC 1.14.14.34, 1.14.14.5). Catalysed by alkanesulfonate monooxygenase: S101395_03893.
3,24-Dioxocholest-4-en-26-oyl-CoA <=> 3-Oxochol-4-en-24-oyl-CoA. 3,24-Dioxocholest-4-en-26-oyl-CoA + CoA <=> 3-Oxochol-4-en-24-oyl-CoA + Propanoyl-CoA (R13467, EC 2.3.1.16). Catalysed by acetyl-CoA acyltransferase: S101395_04199.
3,22-Dioxochol-4-en-24-oyl-CoA <=> 3-Oxopregnene-20-carboxyl-CoA. 3,22-Dioxochol-4-en-24-oyl-CoA + CoA <=> 3-Oxopregnene-20-carboxyl-CoA + Acetyl-CoA (R13471, EC 2.3.1.16). Catalysed by acetyl-CoA acyltransferase: S101395_04199.
3-[(3aS,4S,5R,7aS)-5-Hydroxy-7a-methyl-1-oxooctahydro-1H-inden-4-yl]-3-oxopropanoyl-CoA <=> (3aS,4S,5R,7aS)-5-Hydroxy-7a-methyl-1-oxooctahydro-1H-indene-4-carboxyl-CoA + Acetyl-CoA. 3-[(3aS,4S,5R,7aS)-5-Hydroxy-7a-methyl-1-oxooctahydro-1H-inden-4-yl]-3-oxopropanoyl-CoA + CoA <=> (3aS,4S,5R,7aS)-5-Hydroxy-7a-methyl-1-oxooctahydro-1H-indene-4-carboxyl-CoA + Acetyl-CoA (R13479, EC 2.3.1.16). Catalysed by acetyl-CoA acyltransferase: S101395_04199.
9-Carboxy-6-methyl-3,7-dioxononanoyl-CoA <=> 7-Carboxy-4-methyl-5-oxoheptanoyl-CoA. 9-Carboxy-6-methyl-3,7-dioxononanoyl-CoA + CoA <=> 7-Carboxy-4-methyl-5-oxoheptanoyl-CoA + Acetyl-CoA (R13483, EC 2.3.1.16). Catalysed by acetyl-CoA acyltransferase: S101395_04199.

Other genes on the map
kduI (S101395_00570): 5-dehydro-4-deoxy-D-glucuronate isomerase [K01815; EC 5.3.1.17]

Name of this pathway: Microbial metabolism in diverse environments - Bacillus sonorensis
KEGG pathway bson01120

Modules complete in this genome
Formaldehyde assimilation, ribulose monophosphate pathway (M00345)
Pentose phosphate pathway (Pentose phosphate cycle) (M00004)
Pentose phosphate pathway, oxidative phase, glucose-6P => ribulose-5P (M00006)
Pentose phosphate pathway, non-oxidative phase, fructose-6P => ribose-5P (M00007)
Assimilatory sulfate reduction, sulfate => H2S (M00176)
Assimilatory nitrate reduction, nitrate => ammonia (M00531)
Galacturonate degradation, bacteria, galacturonate => pyruvate + glyceraldehyde-3P (M00631)
Phosphate acetyltransferase-acetate kinase pathway, acetyl-CoA => acetate (M00579)
Methylcitrate cycle (M00982)
